Metabolic pathways - Brevundimonas subvibrioides (part 7 of 8)
KEGG pathway bsb01100
Organism: Brevundimonas subvibrioides (Prokaryotes > Bacteria > Alphaproteobacteria > Brevundimonas)
Projected from a reference pathway through KEGG orthologs, so not all of it need apply to this organism.

Further reactions:
alpha-D-Glucose <=> beta-D-Glucose (R01602, EC 5.1.3.3). Catalysed by aldose 1-epimerase: Bresu_2947.
beta-D-Glucose <=> beta-D-Glucose 6-phosphate. ATP + beta-D-Glucose <=> ADP + beta-D-Glucose 6-phosphate (R01600, EC 2.7.1.2). Catalysed by glucokinase: Bresu_1034.
alpha-D-Glucose <=> Dextrin. Dextrin + H2O <=> D-Glucose + Dextrin (R01791, EC 3.2.1.3). Catalysed by glucoamylase: Bresu_2909.
CTP <=> CMP. CTP + H2O <=> CMP + Diphosphate (R00515, EC 3.6.1.9, 3.6.1.-). Catalysed by nucleoside triphosphate diphosphatase: Bresu_2370; nucleoside triphosphate pyrophosphatase: Bresu_0360, Bresu_1710.
CMP <=> Cytidine. CMP + H2O <=> Cytidine + Orthophosphate (R00511, EC 3.1.3.5). Catalysed by 5'/3'-nucleotidase: Bresu_2624.
CMP <=> Cytidine. ATP + Cytidine <=> ADP + CMP (R00513, EC 2.7.1.48). Catalysed by uridine kinase: Bresu_2332.
CMP <=> Cytidine. UTP + Cytidine <=> UDP + CMP (R00516). Catalysed by uridine kinase: Bresu_2332.
CMP <=> Cytidine. GTP + Cytidine <=> GDP + CMP (R00517, EC 2.7.1.48). Catalysed by uridine kinase: Bresu_2332.
CMP <=> Cytidine. dATP + Cytidine <=> dADP + CMP (R01548). Catalysed by uridine kinase: Bresu_2332.
CMP <=> Cytidine. dGTP + Cytidine <=> dGDP + CMP (R02091). Catalysed by uridine kinase: Bresu_2332.
CMP <=> Cytidine. dCTP + Cytidine <=> dCDP + CMP (R02371). Catalysed by uridine kinase: Bresu_2332.
CMP <=> Cytidine. dUTP + Cytidine <=> dUDP + CMP (R02372). Catalysed by uridine kinase: Bresu_2332.
CDP <=> CMP. ATP + CMP <=> ADP + CDP (R00512, EC 2.7.4.25). Catalysed by CMP/dCMP kinase: Bresu_0786.
dCTP <=> dUTP. dCTP + H2O <=> dUTP + Ammonia (R02325, EC 3.5.4.13). Catalysed by dCTP deaminase: Bresu_0626.
dUDP <=> dUMP. ATP + dUMP <=> ADP + dUDP (R02098, EC 2.7.4.9). Catalysed by dTMP kinase: Bresu_1994.
D-Lysine <=> 6-Amino-2-oxohexanoate. D-Lysine + 2-Oxo acid <=> 6-Amino-2-oxohexanoate + D-Amino acid (R02851, EC 2.6.1.21). Catalysed by D-alanine transaminase: Bresu_1784.
L-Serine <=> L-Cysteine. L-Serine + Hydrogen sulfide <=> L-Cysteine + H2O (R00891, EC 4.2.1.22). Catalysed by cystathionine beta-synthase: Bresu_1606.
L-Serine <=> 5,10-Methylenetetrahydromethanopterin. L-Serine + 5,6,7,8-Tetrahydromethanopterin <=> 5,10-Methylenetetrahydromethanopterin + Glycine + H2O (R09099, EC 2.1.2.1). Catalysed by glycine hydroxymethyltransferase: Bresu_1883.
N-Acetyl-D-glucosamine <=> N-Acetyl-alpha-D-glucosamine 1-phosphate. N-Acetyl-D-glucosamine + ATP <=> N-Acetyl-alpha-D-glucosamine 1-phosphate + ADP (R08968, EC 2.7.1.162, 2.7.1.-). Catalysed by N-acetylmuramate 1-kinase: Bresu_3178.
Chitobiose <=> N-Acetyl-D-glucosamine. Chitobiose + H2O <=> 2 N-Acetyl-D-glucosamine (R00022, EC 3.2.1.52). Catalysed by beta-N-acetylhexosaminidase: Bresu_2987.
Uroporphyrinogen I <=> Coproporphyrinogen I. Uroporphyrinogen I <=> Coproporphyrinogen I + 4 CO2 (R04972, EC 4.1.1.37). Catalysed by uroporphyrinogen decarboxylase: Bresu_0362.
Protoporphyrin <=> Magnesium protoporphyrin. ATP + Protoporphyrin + Magnesium cation + H2O <=> ADP + Orthophosphate + Magnesium protoporphyrin + 2 H+ (R03877, EC 6.6.1.1). Catalysed by magnesium chelatase subunit H: Bresu_3066; magnesium chelatase subunit D: Bresu_3053; magnesium chelatase subunit I: Bresu_3054.
Magnesium protoporphyrin <=> Magnesium protoporphyrin monomethyl ester. S-Adenosyl-L-methionine + Magnesium protoporphyrin <=> S-Adenosyl-L-homocysteine + Magnesium protoporphyrin monomethyl ester (R04237, EC 2.1.1.11). Catalysed by magnesium-protoporphyrin O-methyltransferase: Bresu_3068.
Links NADPH + Magnesium protoporphyrin monomethyl ester and NADP+ + Divinylprotochlorophyllide. Magnesium protoporphyrin monomethyl ester + 3 NADPH + 3 H+ + 3 Oxygen <=> Divinylprotochlorophyllide + 3 NADP+ + 5 H2O (R10068, EC 1.14.13.81). Catalysed by magnesium-protoporphyrin IX monomethyl ester (oxidative) cyclase: Bresu_3074.
Chlorophyllide <=> Chlorophyll a. Chlorophyllide + Phytyl diphosphate <=> Chlorophyll a + Diphosphate (R06284, EC 2.5.1.62). Catalysed by chlorophyll/bacteriochlorophyll a synthase: Bresu_3060.
Protochlorophyllide <=> Chlorophyllide. Chlorophyllide + Oxidized ferredoxin + 2 ADP + 2 Orthophosphate <=> Protochlorophyllide + Reduced ferredoxin + 2 ATP + 2 H2O (R06282, EC 1.3.7.7). Catalysed by light-independent protochlorophyllide reductase subunit L: Bresu_3067; light-independent protochlorophyllide reductase subunit N: Bresu_3064; light-independent protochlorophyllide reductase subunit B: Bresu_3065.
Heme <=> Heme O. Heme + H2O + trans,trans-Farnesyl diphosphate <=> Heme O + Diphosphate (R07411, EC 2.5.1.141). Catalysed by heme o synthase: Bresu_0803.
Heme O <=> Heme A. Heme O + H2O + 2 Acceptor <=> Heme A + 2 Reduced acceptor (R07412, EC 1.17.99.9). Catalysed by heme a synthase: Bresu_1903.
Hydroxyproline <=> L-1-Pyrroline-3-hydroxy-5-carboxylate. Hydroxyproline + NAD+ <=> L-1-Pyrroline-3-hydroxy-5-carboxylate + NADH + H+ (R03291, EC 1.5.1.2). Catalysed by pyrroline-5-carboxylate reductase: Bresu_2827.
Hydroxyproline <=> L-1-Pyrroline-3-hydroxy-5-carboxylate. Hydroxyproline + NADP+ <=> L-1-Pyrroline-3-hydroxy-5-carboxylate + NADPH + H+ (R03293, EC 1.5.1.2). Catalysed by pyrroline-5-carboxylate reductase: Bresu_2827.
alpha-D-Ribose 1-phosphate <=> D-Ribose 5-phosphate (R01057, EC 5.4.2.2). Catalysed by phosphomannomutase / phosphoglucomutase: Bresu_0273.
UMP <=> UTP. UTP + H2O <=> UMP + Diphosphate (R00662, EC 3.6.1.9, 3.6.1.-). Catalysed by nucleoside triphosphate diphosphatase: Bresu_2370; nucleoside triphosphate pyrophosphatase: Bresu_0360, Bresu_1710.
UMP <=> Uridine. UMP + H2O <=> Uridine + Orthophosphate (R00963, EC 3.1.3.5). Catalysed by 5'/3'-nucleotidase: Bresu_2624.
UMP <=> Uridine. UTP + Uridine <=> UDP + UMP (R00967). Catalysed by uridine kinase: Bresu_2332.
UMP <=> Uridine. GTP + Uridine <=> GDP + UMP (R00968, EC 2.7.1.48). Catalysed by uridine kinase: Bresu_2332.
UMP <=> Uridine. ITP + Uridine <=> IDP + UMP (R00970). Catalysed by uridine kinase: Bresu_2332.
UMP <=> Uridine. dGTP + Uridine <=> dGDP + UMP (R01880). Catalysed by uridine kinase: Bresu_2332.
UMP <=> Uridine. dTTP + Uridine <=> dTDP + UMP (R02097). Catalysed by uridine kinase: Bresu_2332.
UMP <=> Uridine. dCTP + Uridine <=> dCDP + UMP (R02327). Catalysed by uridine kinase: Bresu_2332.
UMP <=> Uridine. dUTP + Uridine <=> dUDP + UMP (R02332). Catalysed by uridine kinase: Bresu_2332.
Riboflavin <=> FMN. FMN + H2O <=> Riboflavin + Orthophosphate (R00548, EC 3.1.3.2). Catalysed by acid phosphatase (class A): Bresu_3256.
Thiamin diphosphate <=> Thiamin triphosphate. Thiamin diphosphate + ADP <=> Thiamin triphosphate + AMP (R11319, EC 2.7.4.3). Catalysed by adenylate kinase: Bresu_1528.
Inositol 1-phosphate <=> myo-Inositol. Inositol 1-phosphate + H2O <=> myo-Inositol + Orthophosphate (R01185, EC 3.1.3.25). Catalysed by myo-inositol-1(or 4)-monophosphatase: Bresu_1421, Bresu_1859.
Triacylated phosphatidyl-myo-inositol dimannoside <=> Triacylated phosphatidyl-myo-inositol trimannoside. GDP-D-mannose + Triacylated phosphatidyl-myo-inositol dimannoside <=> GDP + Triacylated phosphatidyl-myo-inositol trimannoside (R11994, EC 2.4.1.-). Catalysed by alpha-1,6-mannosyltransferase: Bresu_1774.
Menaquinone <=> Menaquinol. Menaquinone + H+ + NADH <=> Menaquinol + NAD+ (R02964, EC 1.6.5.2). Catalysed by NAD(P)H dehydrogenase (quinone): Bresu_2366.
4-Hydroxybenzoate <=> 4-Hydroxybenzaldehyde. 4-Hydroxybenzaldehyde + NAD+ + H2O <=> 4-Hydroxybenzoate + NADH + H+ (R01293, EC 1.2.1.28). Catalysed by benzaldehyde dehydrogenase (NAD): Bresu_2426.
3,4-Dihydroxybenzoate <=> 4-Carboxy-2-hydroxymuconate semialdehyde. 3,4-Dihydroxybenzoate + Oxygen <=> 4-Carboxy-2-hydroxymuconate semialdehyde (R01632, EC 1.13.11.8). Catalysed by protocatechuate 4,5-dioxygenase, alpha chain: Bresu_2115; protocatechuate 4,5-dioxygenase, beta chain: Bresu_2114.
4-Hydroxybenzoate <=> 3,4-Dihydroxybenzoate. 4-Hydroxybenzoate + Oxygen + NADPH + H+ <=> 3,4-Dihydroxybenzoate + NADP+ + H2O (R01298, EC 1.14.13.2). Catalysed by p-hydroxybenzoate 3-monooxygenase: Bresu_2414.
2-Polyprenyl-6-methoxyphenol <=> 2-Polyprenyl-6-methoxy-1,4-benzoquinone. 2-Polyprenyl-6-methoxyphenol + Oxygen <=> 2-Polyprenyl-6-methoxy-1,4-benzoquinone + H2O (R08773, EC 1.14.13.-). Catalysed by 2-octaprenyl-6-methoxyphenol hydroxylase: Bresu_0382.
2-Polyprenyl-6-methoxy-1,4-benzoquinone <=> 2-Polyprenyl-3-methyl-6-methoxy-1,4-benzoquinone. 2-Polyprenyl-6-methoxy-1,4-benzoquinone + S-Adenosyl-L-methionine <=> 2-Polyprenyl-3-methyl-6-methoxy-1,4-benzoquinone + S-Adenosyl-L-homocysteine (R08774). Catalysed by demethylmenaquinone methyltransferase / 2-methoxy-6-polyprenyl-1,4-benzoquinol methylase: Bresu_0045.
2-Polyprenyl-3-methyl-6-methoxy-1,4-benzoquinone <=> 2-Polyprenyl-3-methyl-5-hydroxy-6-methoxy-1,4-benzoquinone. 2-Polyprenyl-3-methyl-6-methoxy-1,4-benzoquinone + Reduced acceptor + Oxygen <=> 2-Polyprenyl-3-methyl-5-hydroxy-6-methoxy-1,4-benzoquinone + Acceptor + H2O (R08775, EC 1.14.13.-). Catalysed by 3-demethoxyubiquinol 3-hydroxylase: Bresu_0701.
Links Ubiquinol and Ubiquinone. 2 Ubiquinol + Oxygen + 4 H+ <=> 2 Ubiquinone + 2 H2O + 4 H+ (R11325, EC 7.1.1.7). Catalysed by cytochrome bd ubiquinol oxidase subunit I: Bresu_1432; cytochrome bd ubiquinol oxidase subunit II: Bresu_1433.
meso-2,6-Diaminoheptanedioate <=> UDP-N-acetylmuramoyl-L-alanyl-gamma-D-glutamyl-meso-2,6-diaminopimelate. ATP + UDP-N-acetylmuramoyl-L-alanyl-D-glutamate + meso-2,6-Diaminoheptanedioate <=> ADP + Orthophosphate + UDP-N-acetylmuramoyl-L-alanyl-gamma-D-glutamyl-meso-2,6-diaminopimelate (R02788, EC 6.3.2.13). Catalysed by UDP-N-acetylmuramoyl-L-alanyl-D-glutamate--2,6-diaminopimelate ligase: Bresu_2781.
UDP-N-acetylmuramoyl-L-alanyl-gamma-D-glutamyl-meso-2,6-diaminopimelate <=> UDP-N-acetylmuramoyl-L-alanyl-D-glutamyl-6-carboxy-L-lysyl-D-alanyl-D-alanine. ATP + UDP-N-acetylmuramoyl-L-alanyl-gamma-D-glutamyl-meso-2,6-diaminopimelate + D-Alanyl-D-alanine <=> ADP + Orthophosphate + UDP-N-acetylmuramoyl-L-alanyl-D-glutamyl-6-carboxy-L-lysyl-D-alanyl-D-alanine (R04617, EC 6.3.2.10). Catalysed by UDP-N-acetylmuramoyl-tripeptide--D-alanyl-D-alanine ligase: Bresu_2780.
UDP-N-acetylmuramoyl-L-alanyl-D-glutamyl-6-carboxy-L-lysyl-D-alanyl-D-alanine <=> Undecaprenyl-diphospho-N-acetylmuramoyl-L-alanyl-D-glutamyl-meso-2,6-diaminopimeloyl-D-alanyl-D-alanine. UDP-N-acetylmuramoyl-L-alanyl-D-glutamyl-6-carboxy-L-lysyl-D-alanyl-D-alanine + di-trans,poly-cis-Undecaprenyl phosphate <=> UMP + Undecaprenyl-diphospho-N-acetylmuramoyl-L-alanyl-D-glutamyl-meso-2,6-diaminopimeloyl-D-alanyl-D-alanine (R05630, EC 2.7.8.13). Catalysed by phospho-N-acetylmuramoyl-pentapeptide-transferase: Bresu_2779.
Undecaprenyl-diphospho-N-acetylmuramoyl-L-alanyl-D-glutamyl-meso-2,6-diaminopimeloyl-D-alanyl-D-alanine <=> Undecaprenyl-diphospho-N-acetylmuramoyl-(N-acetylglucosamine)-L-alanyl-D-glutamyl-meso-2,6-diaminopimeloyl-D-alanyl-D-alanine. Undecaprenyl-diphospho-N-acetylmuramoyl-L-alanyl-D-glutamyl-meso-2,6-diaminopimeloyl-D-alanyl-D-alanine + UDP-N-acetyl-alpha-D-glucosamine <=> Undecaprenyl-diphospho-N-acetylmuramoyl-(N-acetylglucosamine)-L-alanyl-D-glutamyl-meso-2,6-diaminopimeloyl-D-alanyl-D-alanine + UDP (R05032, EC 2.4.1.227). Catalysed by UDP-N-acetylglucosamine--N-acetylmuramyl-(pentapeptide) pyrophosphoryl-undecaprenol N-acetylglucosamine transferase: Bresu_2776.
UDP-glucose <=> D-Glucose 1-phosphate. UDP-glucose + H2O <=> UMP + D-Glucose 1-phosphate (R00287, EC 3.6.1.9). Catalysed by nucleoside triphosphate diphosphatase: Bresu_2370.
Sucrose <=> D-Glucose + D-Fructose. Sucrose + H2O <=> D-Fructose + D-Glucose (R00801, EC 3.2.1.20). Catalysed by alpha-glucosidase: Bresu_2905, Bresu_2907, Bresu_3083.
Sucrose <=> D-Fructose. Sucrose + Amylose <=> D-Fructose + Amylose (R01823, EC 2.4.1.4). Catalysed by amylosucrase: Bresu_1678.
UDP-glucose <=> alpha,alpha'-Trehalose 6-phosphate. UDP-glucose + alpha-D-Glucose 6-phosphate <=> UDP + alpha,alpha'-Trehalose 6-phosphate (R02737, EC 2.4.1.15). Catalysed by trehalose 6-phosphate synthase: Bresu_0758.
alpha,alpha'-Trehalose 6-phosphate <=> alpha,alpha-Trehalose. alpha,alpha'-Trehalose 6-phosphate + H2O <=> alpha,alpha-Trehalose + Orthophosphate (R02778, EC 3.1.3.12). Catalysed by trehalose 6-phosphate phosphatase: Bresu_0756.
Cellobiose <=> D-Glucose. Cellobiose + H2O <=> 2 D-Glucose (R00306, EC 3.2.1.21). Catalysed by beta-glucosidase: Bresu_1762, Bresu_2935, Bresu_3081.
Cellodextrin <=> Cellobiose. Cellodextrin + (n-2) H2O <=> (n-2) D-Glucose + Cellobiose (R02887, EC 3.2.1.21). Catalysed by beta-glucosidase: Bresu_1762, Bresu_2935, Bresu_3081.
beta-D-Glucoside <=> D-Glucose. beta-D-Glucoside + H2O <=> D-Glucose + ROH (R03527, EC 3.2.1.21). Catalysed by beta-glucosidase: Bresu_1762, Bresu_2935, Bresu_3081.
2,5-Dioxopentanoate <=> 2-Oxoglutarate. 2,5-Dioxopentanoate + NAD+ + H2O <=> 2-Oxoglutarate + NADH + H+ (R11768, EC 1.2.1.-). Catalysed by alpha-ketoglutaric semialdehyde dehydrogenase: Bresu_2945.
O-Succinyl-L-homoserine <=> 2-Oxobutanoate. O-Succinyl-L-homoserine + H2O <=> 2-Oxobutanoate + Succinate + Ammonia (R00999, EC 2.5.1.48). Catalysed by cystathionine gamma-synthase: Bresu_1066.
O-Succinyl-L-homoserine <=> L-Homocysteine. O-Succinyl-L-homoserine + Hydrogen sulfide <=> L-Homocysteine + Succinate (R01288, EC 2.5.1.48). Catalysed by cystathionine gamma-synthase: Bresu_1066.
(Indol-3-yl)acetamide <=> Indole-3-acetate. (Indol-3-yl)acetamide + H2O <=> Indole-3-acetate + Ammonia (R03096, EC 3.5.1.4). Catalysed by amidase: Bresu_2437, Bresu_2457.
3,4-Dihydroxyphenylacetaldehyde <=> 3,4-Dihydroxyphenylacetate. 3,4-Dihydroxyphenylacetaldehyde + NAD+ + H2O <=> 3,4-Dihydroxyphenylacetate + NADH + H+ (R03300, EC 1.2.1.39). Catalysed by phenylacetaldehyde dehydrogenase: Bresu_2132.
Formylanthranilate <=> Anthranilate. Formylanthranilate + H2O <=> Formate + Anthranilate (R00988, EC 3.5.1.9). Catalysed by arylformamidase: Bresu_0923, Bresu_1091.
3-Hydroxyanthranilate <=> Cinnavalininate. 2 3-Hydroxyanthranilate + 4 Oxygen <=> Cinnavalininate + 2 Superoxide + 2 Hydrogen peroxide + 2 H+ (R02670, EC 1.11.1.21, 1.11.1.6). Catalysed by catalase: Bresu_2770; catalase-peroxidase: Bresu_2134.
Nicotinate D-ribonucleotide <=> Deamino-NAD+. Deamino-NAD+ + H2O <=> AMP + Nicotinate D-ribonucleotide (R03004, EC 3.6.1.22, 3.6.1.9). Catalysed by NAD+ diphosphatase: Bresu_0595; nucleoside triphosphate diphosphatase: Bresu_2370.
Nicotinate D-ribonucleotide <=> Nicotinate D-ribonucleoside. Nicotinate D-ribonucleotide + H2O <=> Nicotinate D-ribonucleoside + Orthophosphate (R03346, EC 3.1.3.5). Catalysed by 5'/3'-nucleotidase: Bresu_2624.
NAD+ <=> NADP+. ATP + NAD+ <=> ADP + NADP+ (R00104, EC 2.7.1.23). Catalysed by NAD+ kinase: Bresu_1482.
NAD+ <=> NADP+. NADPH + NAD+ + H+ <=> NADP+ + NADH + H+ (R13176, EC 7.1.1.1). Catalysed by proton-translocating NAD(P)+ transhydrogenase subunit alpha: Bresu_2969, Bresu_2971; proton-translocating NAD(P)+ transhydrogenase subunit beta: Bresu_2966.
dGDP <=> dGTP. dGTP + Pyruvate <=> dGDP + Phosphoenolpyruvate (R01858, EC 2.7.1.40). Catalysed by pyruvate kinase: Bresu_3036.
dGDP <=> dGMP. ATP + dGMP <=> ADP + dGDP (R02090, EC 2.7.4.8). Catalysed by guanylate kinase: Bresu_2589.
dCDP <=> dCMP. ATP + dCMP <=> ADP + dCDP (R01665, EC 2.7.4.25). Catalysed by CMP/dCMP kinase: Bresu_0786.
Links Enzyme N6-(lipoyl)lysine + 4-Methyl-2-oxopentanoate and [Dihydrolipoyllysine-residue (2-methylpropanoyl)transferase] S-(3-methylbutanoyl)dihydrolipoyllysine. 4-Methyl-2-oxopentanoate + Enzyme N6-(lipoyl)lysine <=> [Dihydrolipoyllysine-residue (2-methylpropanoyl)transferase] S-(3-methylbutanoyl)dihydrolipoyllysine + CO2 (R01702, EC 1.2.4.4). Catalysed by 2-oxoisovalerate dehydrogenase E1 component subunit alpha: Bresu_3332; 2-oxoisovalerate dehydrogenase E1 component subunit beta: Bresu_3330.
(Alginate)n <=> Oligouronide with 4-deoxy-alpha-L-erythro-hex-4-enopyranuronosyl group (R03706, EC 4.2.2.3). Catalysed by poly(beta-D-mannuronate) lyase: Bresu_2897.
L-Alanine <=> Pyruvate. L-Alanine + NAD+ + H2O <=> Pyruvate + Ammonia + NADH + H+ (R00396, EC 1.4.1.1). Catalysed by alanine dehydrogenase: Bresu_0170.
L-Alanine <=> D-Alanine (R00401, EC 5.1.1.1). Catalysed by alanine racemase: Bresu_1809.
4-Guanidinobutanamide <=> 4-Guanidinobutanoate. 4-Guanidinobutanamide + H2O <=> 4-Guanidinobutanoate + Ammonia (R03180, EC 3.5.1.4). Catalysed by amidase: Bresu_2437, Bresu_2457.
D-Arginine <=> 5-Guanidino-2-oxopentanoate. D-Arginine + 2-Oxo acid <=> 5-Guanidino-2-oxopentanoate + D-Amino acid (R02924, EC 2.6.1.21). Catalysed by D-alanine transaminase: Bresu_1784.
Indole <=> L-Tryptophan. L-Serine + Indole <=> L-Tryptophan + H2O (R00674, EC 4.2.1.20). Catalysed by tryptophan synthase alpha chain: Bresu_3221; tryptophan synthase beta chain: Bresu_3223.
Pyridoxal phosphate <=> Pyridoxamine phosphate. Pyridoxamine phosphate + H2O + Oxygen <=> Pyridoxal phosphate + Ammonia + Hydrogen peroxide (R00277, EC 1.4.3.5). Catalysed by pyridoxamine 5'-phosphate oxidase: Bresu_2334.
2-Dehydro-3-deoxy-D-gluconate <=> (4S)-4,6-Dihydroxy-2,5-dioxohexanoate. 2-Dehydro-3-deoxy-D-gluconate + NAD+ <=> (4S)-4,6-Dihydroxy-2,5-dioxohexanoate + NADH + H+ (R01542, EC 1.1.1.127). Catalysed by 2-dehydro-3-deoxy-D-gluconate 5-dehydrogenase: Bresu_3167.
O-Phospho-L-serine <=> L-Cysteine. O-Phospho-L-serine + Hydrogen sulfide <=> L-Cysteine + Orthophosphate (R07274, EC 2.5.1.47). Catalysed by cysteine synthase: Bresu_1204, Bresu_1499.
Tryptamine <=> Indole-3-acetaldehyde. Tryptamine + H2O + Oxygen <=> Indole-3-acetaldehyde + Ammonia + Hydrogen peroxide (R02173, EC 1.4.3.4). Catalysed by monoamine oxidase: Bresu_0419.
dTTP <=> dTMP. dTTP + H2O <=> dTMP + Diphosphate (R11323, EC 3.6.1.9, 3.6.1.-). Catalysed by nucleoside triphosphate diphosphatase: Bresu_2370; nucleoside triphosphate pyrophosphatase: Bresu_0360, Bresu_1710.
Thymidine <=> dTMP. dTMP + H2O <=> Thymidine + Orthophosphate (R01569, EC 3.1.3.5, 3.1.3.89). Catalysed by 5'/3'-nucleotidase: Bresu_2624; 5'-nucleotidase: Bresu_2412.
7,8-Diaminononanoate <=> 8-Amino-7-(carboxyamino)nonanoate. 7,8-Diaminononanoate + CO2 <=> 8-Amino-7-(carboxyamino)nonanoate (R12933, EC 6.3.3.3). Catalysed by dethiobiotin synthetase: Bresu_2821.
3-Hydroxypimeloyl-CoA <=> 3-Oxopimeloyl-CoA. 3-Hydroxypimeloyl-CoA + NAD+ <=> 3-Oxopimeloyl-CoA + NADH + H+ (R05305, EC 1.1.1.35). Catalysed by 3-hydroxyacyl-CoA dehydrogenase / enoyl-CoA hydratase / 3-hydroxybutyryl-CoA epimerase: Bresu_0610.
3-Oxopimeloyl-CoA <=> Glutaryl-CoA. 3-Oxopimeloyl-CoA + CoA <=> Glutaryl-CoA + Acetyl-CoA (R05586, EC 2.3.1.16). Catalysed by acetyl-CoA acyltransferase: Bresu_0761.
Biotin <=> Biotinyl-5'-AMP. ATP + Biotin <=> Diphosphate + Biotinyl-5'-AMP (R01074, EC 6.3.4.15). Catalysed by BirA family transcriptional regulator, biotin operon repressor / biotin---[acetyl-CoA-carboxylase] ligase: Bresu_1953.
Biotinyl-5'-AMP <=> Holo-[carboxylase]. Biotinyl-5'-AMP + Apo-[carboxylase] <=> AMP + Holo-[carboxylase] (R05145, EC 6.3.4.15). Catalysed by BirA family transcriptional regulator, biotin operon repressor / biotin---[acetyl-CoA-carboxylase] ligase: Bresu_1953.
HCO3- <=> CO2. HCO3- + H+ <=> CO2 + H2O (R10092, EC 4.2.1.1). Catalysed by carbonic anhydrase: Bresu_1087; carbonic anhydrase: Bresu_0390.
Starch <=> alpha-D-Glucose. Starch + H2O <=> D-Glucose + Starch (R01790, EC 3.2.1.3). Catalysed by glucoamylase: Bresu_2909.
Maltose <=> D-Glucose. Maltose + H2O <=> 2 D-Glucose (R00028, EC 3.2.1.20). Catalysed by alpha-glucosidase: Bresu_2905, Bresu_2907, Bresu_3083.
Tetrahydrobiopterin <=> 4a-Hydroxytetrahydrobiopterin. L-Phenylalanine + Tetrahydrobiopterin + Oxygen <=> L-Tyrosine + 4a-Hydroxytetrahydrobiopterin (R07211, EC 1.14.16.1). Catalysed by phenylalanine-4-hydroxylase: Bresu_1338.
4a-Hydroxytetrahydrobiopterin <=> Dihydrobiopterin. 4a-Hydroxytetrahydrobiopterin <=> Dihydrobiopterin + H2O (R04734, EC 4.2.1.96). Catalysed by 4a-hydroxytetrahydrobiopterin dehydratase: Bresu_0047.
Tetrahydrobiopterin <=> 7,8-Dihydrobiopterin. Tetrahydrobiopterin + NADP+ <=> 7,8-Dihydrobiopterin + NADPH + H+ (R11765, EC 1.5.1.3). Catalysed by dihydrofolate reductase: Bresu_2478.
Naringenin <=> Naringenin 7-O-beta-D-glucoside. Naringenin 7-O-beta-D-glucoside + H2O <=> Naringenin + beta-D-Glucose (R13081, EC 3.2.1.21). Catalysed by beta-glucosidase: Bresu_1762, Bresu_2935, Bresu_3081.
Tyramine <=> 4-Hydroxyphenylacetaldehyde. Tyramine + H2O + Oxygen <=> 4-Hydroxyphenylacetaldehyde + Ammonia + Hydrogen peroxide (R02382, EC 1.4.3.4). Catalysed by monoamine oxidase: Bresu_0419.
1-Hydroxy-1,2-dihydrolycopene <=> 3,4-Dihydroanhydrorhodovibrin. 1-Hydroxy-1,2-dihydrolycopene + S-Adenosyl-L-methionine <=> 3,4-Dihydroanhydrorhodovibrin + S-Adenosyl-L-homocysteine (R07527, EC 2.1.1.210). Catalysed by demethylspheroidene O-methyltransferase: Bresu_3047.
3,4-Dihydroanhydrorhodovibrin <=> 3',4'-Dihydrorhodovibrin. 3,4-Dihydroanhydrorhodovibrin + H2O <=> 3',4'-Dihydrorhodovibrin (R07528, EC 4.2.1.131). Catalysed by carotenoid 1,2-hydratase: Bresu_3049.
3',4'-Dihydrorhodovibrin <=> 3,4,3',4'-Tetrahydrospirilloxanthin. 3',4'-Dihydrorhodovibrin + S-Adenosyl-L-methionine <=> 3,4,3',4'-Tetrahydrospirilloxanthin + S-Adenosyl-L-homocysteine (R07529, EC 2.1.1.210). Catalysed by demethylspheroidene O-methyltransferase: Bresu_3047.
(S)-4-Hydroxymandelonitrile <=> Dhurrin. Dhurrin + H2O <=> (S)-4-Hydroxymandelonitrile + beta-D-Glucose (R10035, EC 3.2.1.21). Catalysed by beta-glucosidase: Bresu_1762, Bresu_2935, Bresu_3081.
Reduced FMN <=> Prenylated FMNH2. Dimethylallyl phosphate + Reduced FMN <=> Prenylated FMNH2 + Orthophosphate (R11225, EC 2.5.1.129). Catalysed by flavin prenyltransferase: Bresu_1327.
2-Hydroxy-5-carboxymethylmuconate semialdehyde <=> 5-Carboxymethyl-2-hydroxymuconate. 2-Hydroxy-5-carboxymethylmuconate semialdehyde + NADP+ + H2O <=> 5-Carboxymethyl-2-hydroxymuconate + NADPH + H+ (R04419, EC 1.1.1.312). Catalysed by 2-hydroxy-4-carboxymuconate semialdehyde hemiacetal dehydrogenase: Bresu_2113.
S-(Hydroxymethyl)glutathione <=> S-Formylglutathione. S-(Hydroxymethyl)glutathione + NAD+ <=> S-Formylglutathione + NADH + H+ (R06983, EC 1.1.1.284). Catalysed by S-(hydroxymethyl)glutathione dehydrogenase / alcohol dehydrogenase: Bresu_3128.
S-Formylglutathione <=> Formate. S-Formylglutathione + H2O <=> Formate + Glutathione (R00527, EC 3.1.2.12). Catalysed by S-formylglutathione hydrolase: Bresu_3126.
Dopamine <=> 3,4-Dihydroxyphenylacetaldehyde. Dopamine + H2O + Oxygen <=> 3,4-Dihydroxyphenylacetaldehyde + Ammonia + Hydrogen peroxide (R04300, EC 1.4.3.4). Catalysed by monoamine oxidase: Bresu_0419.
3-Methoxytyramine <=> 3-Methoxy-4-hydroxyphenylacetaldehyde. 3-Methoxytyramine + H2O + Oxygen <=> 3-Methoxy-4-hydroxyphenylacetaldehyde + Hydrogen peroxide + Ammonia (R04890, EC 1.4.3.4). Catalysed by monoamine oxidase: Bresu_0419.
Propanoate <=> Propanoyl-CoA. ATP + Propanoate + CoA <=> AMP + Diphosphate + Propanoyl-CoA (R00925, EC 6.2.1.1). Catalysed by acetyl-CoA synthetase: Bresu_2881.
myo-Inositol 4-phosphate <=> myo-Inositol. myo-Inositol 4-phosphate + H2O <=> myo-Inositol + Orthophosphate (R01186, EC 3.1.3.25). Catalysed by myo-inositol-1(or 4)-monophosphatase: Bresu_1421, Bresu_1859.
Agmatine <=> N-Carbamoylputrescine. Agmatine + H2O <=> N-Carbamoylputrescine + Ammonia (R01416, EC 3.5.3.12). Catalysed by agmatine deiminase: Bresu_3259.
N-Carbamoylputrescine <=> Putrescine. N-Carbamoylputrescine + H2O <=> Putrescine + CO2 + Ammonia (R01152, EC 3.5.1.53). Catalysed by N-carbamoylputrescine amidase: Bresu_3258.
5-Hydroxy-N-formylkynurenine <=> 5-Hydroxykynurenine. 5-Hydroxy-N-formylkynurenine + H2O <=> 5-Hydroxykynurenine + Formate (R04911, EC 3.5.1.9). Catalysed by arylformamidase: Bresu_0923, Bresu_1091.
L-Noradrenaline <=> 3,4-Dihydroxymandelaldehyde. L-Noradrenaline + H2O + Oxygen <=> 3,4-Dihydroxymandelaldehyde + Ammonia + Hydrogen peroxide (R02532, EC 1.4.3.4). Catalysed by monoamine oxidase: Bresu_0419.
3,4-Dihydroxymandelaldehyde <=> L-Adrenaline. L-Adrenaline + H2O + Oxygen <=> 3,4-Dihydroxymandelaldehyde + Methylamine + Hydrogen peroxide (R02919, EC 1.4.3.4). Catalysed by monoamine oxidase: Bresu_0419.
L-Metanephrine <=> 3-Methoxy-4-hydroxyphenylglycolaldehyde. L-Metanephrine + H2O + Oxygen <=> 3-Methoxy-4-hydroxyphenylglycolaldehyde + Hydrogen peroxide + Methylamine (R04894, EC 1.4.3.4). Catalysed by monoamine oxidase: Bresu_0419.
3,4-Dihydroxymandelaldehyde <=> 3,4-Dihydroxyphenylethyleneglycol. 3,4-Dihydroxyphenylethyleneglycol + NAD+ <=> 3,4-Dihydroxymandelaldehyde + NADH + H+ (R04880, EC 1.1.1.1). Catalysed by S-(hydroxymethyl)glutathione dehydrogenase / alcohol dehydrogenase: Bresu_3128.
L-Normetanephrine <=> 3-Methoxy-4-hydroxyphenylglycolaldehyde. L-Normetanephrine + H2O + Oxygen <=> 3-Methoxy-4-hydroxyphenylglycolaldehyde + Ammonia + Hydrogen peroxide (R04893, EC 1.4.3.4). Catalysed by monoamine oxidase: Bresu_0419.
Creatinine <=> Creatine. Creatinine + H2O <=> Creatine (R01884, EC 3.5.2.10). Catalysed by creatinine amidohydrolase: Bresu_0415.
L-Glutamate 5-semialdehyde <=> L-Glutamate. L-Glutamate 5-semialdehyde + NAD+ + H2O <=> L-Glutamate + NADH + H+ (R00245, EC 1.2.1.88). Catalysed by RHH-type transcriptional regulator, proline utilization regulon repressor / proline dehydrogenase / delta 1-pyrroline-5-carboxylate dehydrogenase: Bresu_3244.
3'-Phosphoadenylyl sulfate <=> Adenylyl sulfate. 3'-Phosphoadenylyl sulfate + H2O <=> Adenylyl sulfate + Orthophosphate (R00508, EC 3.1.3.7). Catalysed by 3'(2'), 5'-bisphosphate nucleotidase: Bresu_1186.
Parapyruvate <=> Pyruvate. Parapyruvate <=> 2 Pyruvate (R00008, EC 4.1.3.17). Catalysed by 4-hydroxy-4-methyl-2-oxoglutarate aldolase: Bresu_2119.
Lactose <=> alpha-D-Glucose + D-Galactose. Lactose + H2O <=> alpha-D-Glucose + D-Galactose (R01678, EC 3.2.1.23). Catalysed by beta-galactosidase: Bresu_2080, Bresu_2857.
sn-Glycerol 3-phosphate <=> Glycerone phosphate. sn-Glycerol 3-phosphate + NAD+ <=> Glycerone phosphate + NADH + H+ (R00842, EC 1.1.1.94). Catalysed by glycerol-3-phosphate dehydrogenase (NAD(P)+): Bresu_0411.
sn-Glycerol 3-phosphate <=> Glycerone phosphate. sn-Glycerol 3-phosphate + NADP+ <=> Glycerone phosphate + NADPH + H+ (R00844, EC 1.1.1.94). Catalysed by glycerol-3-phosphate dehydrogenase (NAD(P)+): Bresu_0411.
sn-Glycerol 3-phosphate <=> Glycerol. ATP + Glycerol <=> ADP + sn-Glycerol 3-phosphate (R00847, EC 2.7.1.30). Catalysed by glycerol kinase: Bresu_0337.
sn-Glycerol 3-phosphate <=> 1-Acyl-sn-glycerol 3-phosphate. Acyl phosphate + sn-Glycerol 3-phosphate <=> 1-Acyl-sn-glycerol 3-phosphate + Orthophosphate (R12241, EC 2.3.1.275). Catalysed by acyl phosphate:glycerol-3-phosphate acyltransferase: Bresu_1831.
Phytic acid <=> D-myo-Inositol 1,2,4,5,6-pentakisphosphate. Phytic acid + H2O <=> D-myo-Inositol 1,2,4,5,6-pentakisphosphate + Orthophosphate (R03371, EC 3.1.3.8). Catalysed by 3-phytase: Bresu_0547.
4-(4-Deoxy-alpha-D-gluc-4-enuronosyl)-D-galacturonate <=> 5-Dehydro-4-deoxy-D-glucuronate. 4-(4-Deoxy-alpha-D-gluc-4-enuronosyl)-D-galacturonate <=> 2 5-Dehydro-4-deoxy-D-glucuronate (R04382, EC 4.2.2.6). Catalysed by oligogalacturonide lyase: Bresu_2873.
Digalacturonate <=> 4-Deoxy-L-threo-hex-4-enopyranuronate. Digalacturonate <=> 4-Deoxy-L-threo-hex-4-enopyranuronate + D-Galacturonate (R13198, EC 4.2.2.6). Catalysed by oligogalacturonide lyase: Bresu_2873.
CDP-diacylglycerol <=> Phosphatidylglycerophosphate. CDP-diacylglycerol + sn-Glycerol 3-phosphate <=> CMP + Phosphatidylglycerophosphate (R01801, EC 2.7.8.5). Catalysed by CDP-diacylglycerol---glycerol-3-phosphate 3-phosphatidyltransferase: Bresu_1086, Bresu_2197.
D-Glucose 6-phosphate <=> D-Glucose. ATP + D-Glucose <=> ADP + D-Glucose 6-phosphate (R00299, EC 2.7.1.2). Catalysed by glucokinase: Bresu_1034.
D-Glucose 6-phosphate <=> D-Fructose 6-phosphate (R00771, EC 5.3.1.9). Catalysed by glucose-6-phosphate isomerase: Bresu_0193.
D-Ornithine <=> 5-Amino-2-oxopentanoic acid. D-Ornithine + 2-Oxo acid <=> 5-Amino-2-oxopentanoic acid + D-Amino acid (R02459, EC 2.6.1.21). Catalysed by D-alanine transaminase: Bresu_1784.
Lactosylceramide <=> Glucosylceramide. Lactosylceramide + H2O <=> Glucosylceramide + D-Galactose (R03355, EC 3.2.1.23). Catalysed by beta-galactosidase: Bresu_2080, Bresu_2857.
